One subsystem of Path2Models BMID000000141361, a genome-scale metabolic model of Escherichia fergusonii (strain ATCC 35469 / DSM 13698 / CDC 0568-73): 1 reaction and 2 genes.
The model assigns no subsystems; reactions are grouped by the KEGG pathway of their KEGG reaction, so a group may be only a fragment of its pathway. Arrows are two-way because the pipeline did not curate directions.

1. dTDPglucose 4,6-hydro-lyase, EC 4.2.1.46
   H2O + dTDP-4-dehydro-6-deoxy-alpha-D-glucose ⇌ dTDP-alpha-D-glucose  (intracellular)
   Genes: EFER_3716 or MetaCyc_GJJM_3725_MONOMER

Genes: EFER_3716, MetaCyc_GJJM_3725_MONOMER

Subsystem: Biosynthesis of vancomycin group antibiotics